Path2Models BMID000000142738: Biotin metabolism
Organism: Ruminococcus obeum A2-162
9 reactions and 7 genes.
The model assigns no subsystems; reactions are grouped by the KEGG pathway of their KEGG reaction, so a group may be only a fragment of its pathway. Arrows are two-way because the pipeline did not curate directions.

- H(+) + AMP + Holo-[carboxylase] <=> biotinyl-5'-AMP + Apo-[carboxylase] in the intracellular. Biotinyl-5'-AMP:apo-[carboxylase] ligase (AMP-forming) (EC 6.3.4.10, 6.3.4.11, 6.3.4.15, 6.3.4.9), encoded by CK5_01860 or CK5_35080. KEGG R05145.
- H(+) + ATP + biotin <=> diphosphate(3-) + biotinyl-5'-AMP in the intracellular. biotin:CoA ligase (AMP-forming) (EC 6.2.1.11, 6.3.4.10, 6.3.4.11, 6.3.4.15, 6.3.4.9), encoded by CK5_01860 or CK5_35080. KEGG R01074.
- 2 H(+) + dethiobiotin(1-) + 2 S-adenosyl-L-methionine + 2 e(-) + a sulfur acceptor <=> biotin + 2 5'-deoxyadenosine + 2 L-methionine zwitterion in the intracellular. dethiobiotin:sulfur sulfurtransferase (EC 2.8.1.6), encoded by CK5_19560 or CK5_30510. KEGG R01078.
- H(+) + NADPH + 3-Ketoglutaryl-[acp] methyl ester <=> NADP(+) + 3-Hydroxyglutaryl-[acp] methyl ester in the intracellular. 3-hydroxyglutaryl-[acp]-methyl-ester:NADP+ oxidoreductase (EC 1.1.1.100), encoded by CK5_34210. KEGG R10116.
- H2O + Enoylglutaryl-[acp] methyl ester <=> 3-Hydroxyglutaryl-[acp] methyl ester in the intracellular. 3-hydroxyglutaryl-[acp]-methyl-ester hydro-lyase (EC 4.2.1.59), encoded by CK5_00760. KEGG R10117.
- H(+) + NADPH + 3-Ketopimeloyl-[acp] methyl ester <=> NADP(+) + 3-Hydroxypimeloyl-[acp] methyl ester in the intracellular. 3-hydroxypimeloyl-[acp]-methyl-ester:NADP+ oxidoreductase (EC 1.1.1.100), encoded by CK5_34210. KEGG R10120.
- H2O + Enoylpimeloyl-[acp] methyl ester <=> 3-Hydroxypimeloyl-[acp] methyl ester in the intracellular. 3-hydroxypimeloyl-[acp]-methyl-ester hydro-lyase (EC 4.2.1.59), encoded by CK5_00760. KEGG R10121.
- CO(2) + holo-[acyl-carrier protein] + 3-Ketopimeloyl-[acp] methyl ester <=> carboxyacetyl-[acyl-carrier protein] + Glutaryl-[acp] methyl ester in the intracellular. glutaryl-[acp]-methyl-ester:malonyl-[acyl-carrier protein] C-acyltransferase (decarboxylating) (EC 2.3.1.179, 2.3.1.41), encoded by CK5_00740. KEGG R10119.
- CO(2) + holo-[acyl-carrier protein] + 3-Ketoglutaryl-[acp] methyl ester <=> carboxyacetyl-[acyl-carrier protein] + Malonyl-[acp] methyl ester in the intracellular. malonyl-[acyl-carrier protein]-methyl-ester:malonyl-[acyl-carrier protein] C-acyltransferase (EC 2.3.1.179, 2.3.1.41), encoded by CK5_00740. KEGG R10115.

Genes: CK5_01860, CK5_35080, CK5_19560, CK5_30510, CK5_34210, CK5_00760, CK5_00740